One subsystem of Lactobacillus brevis strain BM-LB13908 (Tjmoutinho/Lactobacillus), a genome-scale metabolic model of Levilactobacillus brevis: 3 reactions.
The model file names no subsystems; reactions are grouped by the subsystem or pathway that their identifiers have in BiGG, VMH, KEGG or MetaCyc, so a group may be only a fragment of its pathway.

- L-2-Amino-6-oxopimelate => H2O + H+ + tetrahydrodipicolinate in the cytosol. rxn03012 (EC 3.5.99.-), no gene assigned.
- ATP + meso-2,6-Diaminopimelate + UDP-N-acetylmuramoyl-L-alanyl-D-glutamate => ADP + Phosphate + H+ + UDP-N-acetylmuramoyl-L-alanyl-D-gamma-glutamyl-meso-2-6-diaminopimelate in the cytosol. UDP-N-acetylmuramoyl-L-alanyl-D-glutamate:(L)-meso-2,6-diaminoheptanedioate gamma-ligase (ADP-forming) (EC 6.3.2.13), no gene assigned.
- ATP + Ala-Ala + UDP-N-acetylmuramoyl-L-alanyl-D-gamma-glutamyl-meso-2-6-diaminopimelate => ADP + Phosphate + H+ + UDP-N-acetylmuramoyl-L-alanyl-D-glutamyl-6-carboxy-L-lysyl-D-alanyl- D-alanine in the cytosol. UDP-N-acetylmuramoyl-L-alanyl-D-glutamyl-meso-2,6-diaminoheptanedioate:D-alanyl-D-alanine ligase(ADP-forming) (EC 6.3.2.10, 6.3.2.15), no gene assigned.

Subsystem: Lysine biosynthesis